Pathway: Folate biosynthesis - Enterococcus faecalis V583
KEGG pathway efa00790
Organism: Enterococcus faecalis V583 (Prokaryotes > Bacteria > Bacilli > Enterococcus)
Genes are placed on KEGG's reference pathway by orthology. The organism may not use every step.
Class: Metabolism > Metabolism of cofactors and vitamins

## Tetrahydrofolate biosynthesis, GTP => THF (module M00126, complete in this genome)
Step 1: GTP => Formamidopyrimidine nucleoside triphosphate. GTP + H2O <=> Formamidopyrimidine nucleoside triphosphate (R00428, EC 3.5.4.16). Catalysed by GTP cyclohydrolase IA: folE (EF3267).
Step 2: Formamidopyrimidine nucleoside triphosphate => 2,5-Diaminopyrimidine nucleoside triphosphate. Formamidopyrimidine nucleoside triphosphate + H2O <=> 2,5-Diaminopyrimidine nucleoside triphosphate + Formate (R05046, EC 3.5.4.16). Catalysed by GTP cyclohydrolase IA: folE.
Step 3: 2,5-Diaminopyrimidine nucleoside triphosphate <=> 2,5-Diamino-6-(5'-triphosphoryl-3',4'-trihydroxy-2'-oxopentyl)-amino-4-oxopyrimidine (R05048, EC 3.5.4.16). Catalysed by GTP cyclohydrolase IA: folE.
Step 4: 2,5-Diamino-6-(5'-triphosphoryl-3',4'-trihydroxy-2'-oxopentyl)-amino-4-oxopyrimidine => 7,8-Dihydroneopterin 3'-triphosphate. 7,8-Dihydroneopterin 3'-triphosphate + H2O <=> 2,5-Diamino-6-(5'-triphosphoryl-3',4'-trihydroxy-2'-oxopentyl)-amino-4-oxopyrimidine (R04639, EC 3.5.4.16). Catalysed by GTP cyclohydrolase IA: folE.
Step 5: 7,8-Dihydroneopterin 3'-triphosphate => Dihydroneopterin phosphate. Reaction R04638. No gene is listed for this step.
Step 6: Dihydroneopterin phosphate => 7,8-Dihydroneopterin. Reaction R04621. No gene is listed for this step.
* Alternative to steps 5-6: 7,8-Dihydroneopterin 3'-triphosphate => 7,8-Dihydroneopterin. 7,8-Dihydroneopterin 3'-triphosphate + 3 H2O <=> 7,8-Dihydroneopterin + 3 Orthophosphate (R04620, EC 3.1.3.1). Catalysed by alkaline phosphatase: phoZ (EF2973).
Step 7: 7,8-Dihydroneopterin => 6-(Hydroxymethyl)-7,8-dihydropterin. 7,8-Dihydroneopterin <=> Glycolaldehyde + 6-(Hydroxymethyl)-7,8-dihydropterin (R03504, EC 4.1.2.25). Catalysed by 7,8-dihydroneopterin aldolase/epimerase/oxygenase: folB (EF3269).
Step 8: 6-(Hydroxymethyl)-7,8-dihydropterin => 6-Hydroxymethyl-7,8-dihydropterin diphosphate. ATP + 6-(Hydroxymethyl)-7,8-dihydropterin <=> AMP + 6-Hydroxymethyl-7,8-dihydropterin diphosphate (R03503, EC 2.7.6.3). Catalysed by 2-amino-4-hydroxy-6-hydroxymethyldihydropteridine diphosphokinase: folK (EF3268).
Step 9: From the product of step 7: 6-(Hydroxymethyl)-7,8-dihydropterin => Dihydropteroate. 6-(Hydroxymethyl)-7,8-dihydropterin + 4-Aminobenzoate <=> Dihydropteroate + H2O (R03066, EC 2.5.1.15). Catalysed by dihydropteroate synthase: folP (EF3265).
Step 10: From the product of step 8: 6-Hydroxymethyl-7,8-dihydropterin diphosphate => Dihydropteroate. 6-Hydroxymethyl-7,8-dihydropterin diphosphate + 4-Aminobenzoate <=> Diphosphate + Dihydropteroate (R03067, EC 2.5.1.15). Catalysed by dihydropteroate synthase: folP.
Step 11: Dihydropteroate => Dihydrofolate. ATP + Dihydropteroate + L-Glutamate <=> ADP + Orthophosphate + Dihydrofolate (R02237, EC 6.3.2.12, 6.3.2.17). Catalysed by dihydrofolate synthase / folylpolyglutamate synthase: EF2928.
Step 12: Dihydrofolate <=> Tetrahydrofolate. Tetrahydrofolate + NAD+ <=> Dihydrofolate + NADH + H+ (R00936, EC 1.5.1.3). Catalysed by dihydrofolate reductase: folA (EF1577). Alternatively: Tetrahydrofolate + NADP+ <=> Dihydrofolate + NADPH + H+ (R00939, EC 1.5.1.3). Catalysed by dihydrofolate reductase: folA.

## Further reactions
* GTP => (8S)-3',8-Cyclo-7,8-dihydroguanosine 5'-triphosphate. GTP + S-Adenosyl-L-methionine + Reduced acceptor <=> (8S)-3',8-Cyclo-7,8-dihydroguanosine 5'-triphosphate + 5'-Deoxyadenosine + L-Methionine + Acceptor (R09394, EC 4.1.99.22). Catalysed by GTP 3',8-cyclase: EF1393.
* (8S)-3',8-Cyclo-7,8-dihydroguanosine 5'-triphosphate => Precursor Z. (8S)-3',8-Cyclo-7,8-dihydroguanosine 5'-triphosphate + H2O <=> Precursor Z + Diphosphate (R11372, EC 4.6.1.17). Catalysed by cyclic pyranopterin monophosphate synthase: moaC (EF1392).
* Adenylated molybdopterin => Molybdoenzyme molybdenum cofactor. Adenylated molybdopterin + Molybdate <=> Molybdoenzyme molybdenum cofactor + AMP + H2O (R09735, EC 2.10.1.1). Catalysed by molybdopterin molybdotransferase: EF1391.
* 7,8-Dihydroneopterin => 7,8-Dihydroxanthopterin. 7,8-Dihydroneopterin + Oxygen <=> 7,8-Dihydroxanthopterin + Formate + Glycolaldehyde (R11037, EC 1.13.11.81). Catalysed by 7,8-dihydroneopterin aldolase/epimerase/oxygenase: folB.
* 7,8-Dihydroneopterin <=> 7,8-Dihydromonapterin (R11073, EC 5.1.99.8). Catalysed by 7,8-dihydroneopterin aldolase/epimerase/oxygenase: folB.
* Dihydrofolate <=> Folate. Dihydrofolate + NAD+ <=> Folate + NADH + H+ (R02235, EC 1.5.1.3). Catalysed by dihydrofolate reductase: folA.
* Folate => Tetrahydrofolate. Tetrahydrofolate + 2 NAD+ <=> Folate + 2 NADH + 2 H+ (R00937, EC 1.5.1.3). Catalysed by dihydrofolate reductase: folA.
* Tetrahydrofolate <=> THF-L-glutamate. ATP + Tetrahydrofolate + L-Glutamate <=> ADP + Orthophosphate + THF-L-glutamate (R00942, EC 6.3.2.17). Catalysed by dihydrofolate synthase / folylpolyglutamate synthase: EF2928.
* Folate => Tetrahydrofolate. Tetrahydrofolate + 2 NADP+ <=> Folate + 2 NADPH + 2 H+ (R00940, EC 1.5.1.3). Catalysed by dihydrofolate reductase: folA.
* Dihydrofolate <=> Folate. Dihydrofolate + NADP+ <=> Folate + NADPH + H+ (R02236, EC 1.5.1.3). Catalysed by dihydrofolate reductase: folA.
* 7,8-Dihydrobiopterin => Tetrahydrobiopterin. Tetrahydrobiopterin + NADP+ <=> 7,8-Dihydrobiopterin + NADPH + H+ (R11765, EC 1.5.1.3). Catalysed by dihydrofolate reductase: folA.
* Molybdoenzyme molybdenum cofactor => Guanylyl molybdenum cofactor. Molybdoenzyme molybdenum cofactor + GTP <=> Guanylyl molybdenum cofactor + Diphosphate (R11581, EC 2.7.7.77). Catalysed by molybdenum cofactor guanylyltransferase: EF1385.
* Molybdoenzyme molybdenum cofactor => Cytidylyl molybdenum cofactor. Molybdoenzyme molybdenum cofactor + CTP <=> Cytidylyl molybdenum cofactor + Diphosphate (R11582, EC 2.7.7.76). Catalysed by molybdenum cofactor cytidylyltransferase: EF2569.
* THF-polyglutamate <=> THF-polyglutamate. ATP + THF-polyglutamate(n) + L-Glutamate <=> ADP + Orthophosphate + THF-polyglutamate(n+1) (R04241, EC 6.3.2.17). Catalysed by dihydrofolate synthase / folylpolyglutamate synthase: EF2928.

## Modules complete in this genome
* Tetrahydrofolate biosynthesis, GTP => THF (M00126)
